blankName (QuantitativeBiology/ai-hackathon-humangem): Bile acid biosynthesis (part 2 of 2)
Organism: Homo sapiens
256 reactions and 94 genes.

125. MAR01756, EC 6.2.1.7
   3,7,24THCA + ATP + CoA -> 3,7,24THCA-CoA + AMP + PPi  (cytosol)
   Genes: SLC27A5 or SLC27A2
   Evidence: PMID 10479480, 10749848, 11980911

126. MAR01760, EC 5.1.99.4
   25(R)TetraHCA-CoA -> (24R,25R)3alpha,7alpha,12alpha,24-tetrahydroxy-5beta-cholestanoyl-CoA  (peroxisome)
   Genes: AMACR
   Evidence: PMID 7649182, 11060344, 10655068

127. MAR01761, EC 5.1.99.4
   3,7,24THCA-CoA -> (24R,25R)3alpha,7alpha,24-trihydroxy-5beta-cholestanoyl-CoA  (peroxisome)
   Genes: AMACR
   Evidence: PMID 7649182, 11060344, 10655068

128. cholesterol,NADPH:oxygen oxidoreductase (5alpha,6alpha-epoxidizing), EC 1.14.13.15
   cholesterol + H+ + NADPH + O2 -> 27-hydroxycholesterol + H2O + NADP+  (mitochondria)
   Genes: CYP27A1
   Evidence: PMID 1708392

129. cholest-5-ene-3beta,26-diol,[NADPH---hemoprotein reductase]:oxygen oxidoreductase (7alpha-hydroxylating), EC 1.14.13.100
   27-hydroxycholesterol + H+ + NADPH + O2 -> cholest-5-ene-3beta,7alpha,27-triol + H2O + NADP+  (cytosol)
   Genes: CYP7B1
   Evidence: PMID 10588945

130. MAR01766, EC 1.1.1.181
   cholest-5-ene-3beta,7alpha,27-triol + NAD+ -> 4-cholesten-7alpha,27-diol-3-one + H+ + NADH  (cytosol)
   Genes: HSD3B7
   Evidence: PMID 12679481, 11067870

131. MAR01767, EC 1.14.13.95
   4-cholesten-7alpha,27-diol-3-one + H+ + NADPH + O2 -> 4-cholesten-7alpha,12alpha,27-triol-3-one + H2O + NADP+  (cytosol)
   Genes: CYP8B1
   Evidence: PMID 10051404

132. MAR01768, EC 1.3.1.3
   4-cholesten-7alpha,12alpha,27-triol-3-one + H+ + NADPH -> 5beta-cholestan-7alpha,12alpha,27-triol-3-one + NADP+  (cytosol)
   Genes: AKR1D1
   Evidence: PMID 7508385

133. MAR01770, EC 1.1.1.50
   5beta-cholestan-7alpha,12alpha,27-triol-3-one + H+ + NADPH -> 5beta-cholestane-3alpha,7alpha,12alpha,26-tetrol + NADP+  (cytosol)
   Genes: AKR1C4
   Evidence: PMID 11158055

134. MAR01769, EC 1.3.1.3
   4-cholesten-7alpha,27-diol-3-one + H+ + NADPH -> 5beta-cholestan-7alpha,27-diol-3-one + NADP+  (cytosol)
   Genes: AKR1D1
   Evidence: PMID 7508385

135. MAR01771, EC 1.1.1.50
   5beta-cholestan-7alpha,27-diol-3-one + H+ + NADPH -> 5beta-cholestane-3alpha,7alpha,26-triol + NADP+  (cytosol)
   Genes: AKR1C4
   Evidence: PMID 11158055

136. MAR01684, EC 1.1.1.1
   3alpha,7alpha-dihydroxy-5beta-cholestan-26-al + H+ + NADH <-> 5beta-cholestane-3alpha,7alpha,26-triol + NAD+  (cytosol)
   Genes: ADHFE1 or ADH6 or ADH1A or ADH7 or ADH1B or ADH5 or ADH4 or ADH1C
   Evidence: PMID 5487878, 6338006, 6379302

137. MAR03216, EC 2.1.1.13
   cholest-5-ene-3beta,7alpha,27-triol + H+ + 2 NADPH + 2 O2 -> 3 H2O + 2 NADP+ + 3beta,7alpha-dihydroxy-5-cholestenoate  (cytosol)
   Evidence: PMID 9660774

138. MAR02938
   NADP+ + 3beta,7alpha-dihydroxy-5-cholestenoate <-> H+ + NADPH + 7alpha-hydroxy-3-oxo-4-cholestenoic acid  (cytosol)
   Evidence: PMID 9660774

139. MAR01776, EC 1.14.99.38
   cholesterol + H+ + NADPH + O2 -> 25-hydroxycholesterol + H2O + NADP+  (endoplasmic reticulum)
   Genes: CH25H
   Evidence: PMID 9852097

140. cholest-5-ene-3beta,25-diol,[NADPH---hemoprotein reductase]:oxygen oxidoreductase (7alpha-hydroxylating), EC 1.14.13.100
   25-hydroxycholesterol + H+ + NADPH + O2 -> cholest-5-ene-3beta,7alpha,25-triol + H2O + NADP+  (endoplasmic reticulum)
   Genes: CYP7B1
   Evidence: PMID 10588945

141. cholest-5-ene-3beta,7alpha,25-triol:NAD+ 3-oxidoreductase
   7alpha,25-dihydroxy-4-cholesten-3-one + H+ + NADH <-> cholest-5-ene-3beta,7alpha,25-triol + NAD+  (endoplasmic reticulum)
   Genes: HSD3B7

142. MAR01781, EC 1.14.99.38
   cholesterol + H+ + NADPH + O2 -> 20-hydroxycholesterol + H2O + NADP+  (endoplasmic reticulum)
   Genes: CH25H
   Evidence: PMID 9852097

143. MAR01783, EC 1.1.1.145, 5.3.3.1
   20-hydroxycholesterol + NAD+ -> 7alpha-hydroxycholest-4-en-3-one + H+ + NADH  (endoplasmic reticulum)
   Genes: HSD3B1 or HSD3B2
   Evidence: PMID 11067870, 11454857, 10599696, 1401999

144. cholesterol 26-hydroxylase, EC 1.14.99.38
   cholesterol + H+ + NADPH + O2 -> 26-hydroxycholesterol + H2O + NADP+  (mitochondria)
   Genes: CH25H
   Evidence: PMID 9852097

145. MAR01790, EC 1.14.13.15
   26-hydroxycholesterol + NADP+ <-> 3beta-hydroxy-5-cholestenal + H+ + NADPH  (mitochondria)
   Genes: CYP27A1
   Evidence: PMID 9660774

146. MAR01792, EC 1.14.13.15
   3beta-hydroxy-5-cholestenal + H2O + NADP+ <-> 3beta-hydroxy-5-cholestene-27-oate + 2 H+ + NADPH  (mitochondria)
   Genes: CYP27A1
   Evidence: PMID 9660774

147. MAR01794, EC 1.14.13.15
   3beta-hydroxy-5-cholestene-27-oate + H+ + NADPH + O2 -> 3beta,7alpha-dihydroxy-5-cholestenoate + H2O + NADP+  (mitochondria)
   Genes: CYP27A1
   Evidence: PMID 9660774

148. MAR01796, EC 1.14.13.15
   3beta,7alpha-dihydroxy-5-cholestenoate + NADP+ -> 7alpha-hydroxy-3-oxo-4-cholestenoic acid + H+ + NADPH  (mitochondria)
   Genes: CYP27A1
   Evidence: PMID 9660774

149. cholest-5-ene-3beta,26-diol,[NADPH---hemoprotein reductase]:oxygen oxidoreductase (7alpha-hydroxylating), EC 1.14.13.-
   26-hydroxycholesterol + H+ + NADPH + O2 -> cholest-5-ene-3beta,7alpha,27-triol + H2O + NADP+  (mitochondria)
   Genes: CYP2E1 or CYP27A1
   Evidence: PMID 11181760, 11067870, 11454857

150. cholest-5-ene-3beta,26-diol,[NADPH---hemoprotein reductase]:oxygen oxidoreductase (7alpha-hydroxylating), EC 1.14.13.15
   cholest-5-ene-3beta,7alpha,27-triol + H+ + 2 NADPH + 2 O2 -> 3beta,7alpha-dihydroxy-5-cholestenoate + 3 H2O + 2 NADP+  (mitochondria)
   Genes: CYP27A1
   Evidence: PMID 9660774

151. MAR03259, EC 3.5.1.14
   26-hydroxycholesterol + NAD+ <-> H+ + NADH + 7alpha-hydroxycholest-4-en-3-one  (mitochondria)

152. Steroid Delta-Isomerase, EC 5.3.3.1
   NAD+ + 20-hydroxycholesterol <-> H+ + NADH + 7alpha-hydroxycholest-4-en-3-one  (mitochondria)
   Genes: HSD3B1 or HSD3B2
   Evidence: PMID 10599696, 11067870, 11454857, 1401999

153. 3Alpha-Hydroxysteroid 3-Dehydrogenase (Si-Specific), EC 1.1.1.50
   5beta-cholestane-3alpha,7alpha-diol + 2 NADP+ <-> 2 H+ + 2 NADPH + 7alpha-hydroxycholest-4-en-3-one  (mitochondria)
   Evidence: PMID 11454857

154. cholesterol 26-hydroxylase, EC 1.14.99.38
   cholesterol + H+ + NADPH + O2 -> 26-hydroxycholesterol + H2O + NADP+  (endoplasmic reticulum)
   Genes: CH25H
   Evidence: PMID 9852097

155. MAR01787
   26-hydroxycholesterol + NAD+ -> 7alpha-hydroxycholest-4-en-3-one + H+ + NADH  (endoplasmic reticulum)

156. Oxysterol 7Alpha-Hydroxylase
   26-hydroxycholesterol + H+ + NADPH + O2 -> H2O + NADP+ + cholest-5-ene-3beta,7alpha,27-triol  (endoplasmic reticulum)
   Genes: CYP7B1

157. cholesterol 26-hydroxylase, EC 1.14.99.38
   cholesterol + H+ + NADPH + O2 -> 26-hydroxycholesterol + H2O + NADP+  (cytosol)
   Genes: CH25H
   Evidence: PMID 9852097

158. cholest-5-ene-3beta,26-diol,[NADPH---hemoprotein reductase]:oxygen oxidoreductase (7alpha-hydroxylating), EC 1.14.13.-
   26-hydroxycholesterol + H+ + NADPH + O2 -> cholest-5-ene-3beta,7alpha,27-triol + H2O + NADP+  (cytosol)
   Genes: CYP2E1 or CYP27A1
   Evidence: PMID 11181760, 11067870, 11454857

159. MAR02936, EC 5.3.3.1
   26-hydroxycholesterol + NADP+ <-> H+ + NADPH + 3beta-hydroxy-5-cholestenal  (cytosol)
   Evidence: PMID 9660774

160. MAR02939, EC 1.14.13.67
   H2O + NADP+ + 3beta-hydroxy-5-cholestenal <-> 2 H+ + NADPH + 3beta-hydroxy-5-cholestene-27-oate  (cytosol)
   Evidence: PMID 9660774

161. MAR02937
   H+ + NADPH + O2 + 3beta-hydroxy-5-cholestene-27-oate -> H2O + NADP+ + 3beta,7alpha-dihydroxy-5-cholestenoate  (cytosol)
   Evidence: PMID 9660774

162. MAR01810, EC 1.14.13.67
   5beta-cholestan-3alpha,7alpha,12alpha-triol + H+ + NADPH + O2 -> 5beta-cholestane-3alpha,7alpha,12alpha,25-tetrol + H2O + NADP+  (endoplasmic reticulum)
   Genes: CYP3A4
   Evidence: PMID 11454857, 9931427, 10706592

163. MAR01811, EC 1.14.13.15
   5beta-cholestane-3alpha,7alpha,12alpha,25-tetrol + H+ + NADPH + O2 -> 5beta-cholestane-3alpha,7alpha,12alpha,24s,25-pentol + H2O + NADP+  (endoplasmic reticulum)
   Genes: CYP27A1
   Evidence: PMID 11454857

164. MAR01813, EC 1.1.1.-
   3alpha,7alpha,12alpha,25-tetrahydroxy-5beta-cholestane-24-one + H+ + NADPH <-> 5beta-cholestane-3alpha,7alpha,12alpha,24s,25-pentol + NADP+  (endoplasmic reticulum)
   Genes: HSD17B14 or HSD3B7 or DHRS2 or HTATIP2 or RDH10 or MDH1B or RDH12 or CBR4 or CTBP1 or RDH13 or BDH2 or HSD11B1L or SDR9C7 or SDR16C5 or HSD11B2 or SDR42E2 or SDR42E1 or WWOX or AKR1C1 or ADH5 or AKR1B10 or HSD17B11 or AKR1C4 or HSD17B8 or AKR1B15 or RDH14
   Evidence: PMID 9931427, 10706592

165. MAR01815, EC 1.14.13.67
   5beta-cholestane-3alpha,7alpha,12alpha,25-tetrol + H+ + NADPH + O2 -> 5beta-cholestane-3alpha,7alpha,12alpha,23,25-pentol + H2O + NADP+  (endoplasmic reticulum)
   Genes: CYP3A4
   Evidence: PMID 10706592, 11454857, 9931427

166. MAR01817, EC 1.14.13.67
   5beta-cholestane-3alpha,7alpha,12alpha,25-tetrol + H+ + NADPH + O2 -> 5beta-cholestane-3alpha,7alpha,12alpha,24r,25-pentol + H2O + NADP+  (endoplasmic reticulum)
   Genes: CYP3A4
   Evidence: PMID 11454857, 9931427, 10706592

167. MAR01819, EC 1.14.13.67
   5beta-cholestane-3alpha,7alpha,12alpha,25-tetrol + H+ + NADPH + O2 -> 5beta-cholestane-3alpha,7alpha,12alpha,25,27-pentol + H2O + NADP+  (endoplasmic reticulum)
   Genes: CYP3A4
   Evidence: PMID 11454857, 9931427, 10706592

168. MAR01831, EC 1.14.13.17
   cholate + H2O + NADP+ -> 3alpha,12alpha-dihydroxy-5beta-cholanate + H+ + NADPH + O2  (endoplasmic reticulum)
   Genes: CYP7A1
   Evidence: PMID 12393855, 11344576

169. MAR01833, EC 6.2.1.7
   3alpha,12alpha-dihydroxy-5beta-cholanate + ATP + CoA -> AMP + deoxycholoyl-CoA + PPi  (endoplasmic reticulum)
   Genes: SLC27A5 or SLC27A2
   Evidence: PMID 6639941

170. UDP-Glucuronosyltransferase (UGT) ER (deoxycholic acid), EC 2.4.1.17
   3alpha,12alpha-dihydroxy-5beta-cholanate + UDP-glucuronate -> UDP + Deoxycholic acid-24glucuronide, CDA-24G  (endoplasmic reticulum)
   Genes: UGT2B7 or UGT2A1
   Evidence: PMID 23756265, 21995321

171. UDP-Glucuronosyltransferase (UGT) ER (deoxycholic acid), EC 2.4.1.17
   3alpha,12alpha-dihydroxy-5beta-cholanate + UDP-glucuronate -> UDP + Deoxycholic acid-3glucuronide, CDA-3G  (endoplasmic reticulum)
   Genes: UGT2B7 or UGT2A1
   Evidence: PMID 23756265, 21995321

172. MAR01837, EC 2.3.1.65
   CoA + H+ + taurodeoxycholate <-> deoxycholoyl-CoA + taurine  (peroxisome)
   Genes: BAAT
   Evidence: PMID 11980911, 11980911, 10884298

173. MAR01842, EC 6.2.1.-, 2.3.1.65
   ATP + lithocholate + taurine -> AMP + H+ + PPi + taurolithocholate  (peroxisome)
   Genes: BAAT
   Evidence: PMID 11980911, 11980911

174. lithocholate,[reduced NADPH---hemoprotein reductase]:oxygen oxidoreductase (6alpha-hydroxylating), EC 1.14.13.97
   2 H+ + lithocholate + NADPH + O2 -> H2O + hyodeoxycholate + NADP+  (cytosol)
   Genes: CYP3A4

175. UDP-Glucuronosyltransferase (UGT) cytosolic (hyodeoxycholic acid), EC 2.4.1.17
   hyodeoxycholate + UDP-glucuronate -> H+ + UDP + Hyodeoxycholic acid-24glucuronide, HDCA-24G  (cytosol)
   Genes: UGT2A3 or UGT2A1 or UGT1A3
   Evidence: PMID 10529008, 8244999, 21995321, 23756265

176. UDP-Glucuronosyltransferase (UGT) cytosolic (hyodeoxycholic acid), EC 2.4.1.17
   hyodeoxycholate + UDP-glucuronate -> H+ + UDP + Hyodeoxycholic acid-6glucuronide, HDCA-6G  (cytosol)
   Genes: UGT2A3 or UGT2B4 or UGT2B7 or UGT2A1
   Evidence: PMID 10529008, 8244999, 23756265

177. MAR10121, EC 6.2.1.7
   ATP + CoA + hyodeoxycholate -> AMP + H+ + PPi + hyodeoxycholoyl-CoA  (cytosol)

178. MAR10122
   H2O + hyodeoxycholoyl-CoA -> CoA + hyodeoxycholate  (cytosol)

179. MAR10124
   glycine + hyodeoxycholoyl-CoA -> CoA + H+ + glycohyodeoxycholic acid  (cytosol)

180. MAR01839, EC 1.14.13.95
   H+ + lithocholate + NADPH + O2 -> 3alpha,12alpha-dihydroxy-5beta-cholanate + H2O + NADP+  (cytosol)
   Genes: CYP8B1
   Evidence: PMID 11980911

181. MAR01840, EC 1.14.13.95
   H+ + lithocholate + NADPH + O2 -> 3alpha,12alpha-dihydroxy-5beta-cholanate + H2O + NADP+  (endoplasmic reticulum)
   Genes: CYP8B1
   Evidence: PMID 11980911

182. MAR01844, EC 6.2.1.-, 2.3.1.65
   ATP + glycine + lithocholate -> AMP + glycolithocholate + H+ + PPi  (cytosol)
   Genes: BAAT
   Evidence: PMID 11980911, 11980911

183. MAR01846, EC 2.8.2.14
   glycolithocholate + PAPS -> H+ + PAP + sulfoglycolithocholate  (cytosol)
   Genes: SULT2A1

184. MAR01845, EC 6.2.1.-, 2.3.1.65
   ATP + glycine + lithocholate -> AMP + glycolithocholate + H+ + PPi  (peroxisome)
   Genes: BAAT
   Evidence: PMID 11980911, 11980911

185. L-Cysteine:oxygen oxidoreductase, EC 1.13.11.20
   cysteine + O2 -> 3-sulfinoalanine + 2 H+  (cytosol)
   Genes: CDO1
   Evidence: PMID 7524679

186. 3-sulfino-L-alanine carboxy-lyase, EC 4.1.1.15, 4.1.1.29
   3-sulfinoalanine + 2 H+ -> CO2 + hypotaurine  (cytosol)
   Genes: GAD1 or GAD2 or CSAD
   Evidence: PMID 1516767, 6128735, 6956856

187. MAR08063
   2 3-sulfinoalanine + 2 H+ + O2 -> 2 L-cysteate  (cytosol)

188. 3-sulfo-L-alanine carboxy-lyase (taurine-forming), EC 4.1.1.15, 4.1.1.29
   H+ + L-cysteate -> CO2 + taurine  (cytosol)
   Genes: GAD1 or GAD2 or CSAD

189. Cysteamine:oxygen oxidoreductase, EC 1.13.11.19
   cysteamine + O2 -> H+ + hypotaurine  (cytosol)
   Genes: ADO
   Evidence: PMID 17153586, 17581819, 3657558

190. MAR08064
   2 3-sulfinoalanine + 2 H+ + O2 -> 2 L-cysteate  (mitochondria)

191. Cytochrome P450, Family 46, Subfamily A, Polypeptide 1
   cholesterol + H+ + NADPH + O2 -> H2O + NADP+ + 24-hydroxycholesterol  (endoplasmic reticulum)
   Genes: CYP46A1

192. Oxysterol 7-Alpha-Hydroxylase, EC 1.14.13.15
   H+ + NADPH + O2 + 24-hydroxycholesterol -> H2O + NADP+ + cholest-5-ene-3beta,7alpha,24(S)-triol  (endoplasmic reticulum)
   Genes: CYP39A1

193. Steroid Delta-Isomerase, EC 5.3.3.1
   NAD+ + 7alpha-hydroxycholesterol <-> 7alpha-hydroxycholest-4-en-3-one + H+ + NADH  (cytosol)
   Evidence: PMID 10599696, 11067870, 11454857, 1401999

194. 7alpha-Hydroxy-5beta-cholestan-3-one:NADP+ delta4-oxidoreductase, EC 1.3.1.3, 1.3.99.6
   7alpha-hydroxycholest-4-en-3-one + H+ + NADPH -> 7alpha-hydroxy-5beta-cholestan-3-one + NADP+  (cytosol)
   Genes: AKR1D1
   Evidence: PMID 7508385

195. 3alpha,7alpha-Dihydroxy-5beta-cholestane:NADP+ oxidoreductase (B-specific), EC 1.1.1.213, 1.1.1.50
   7alpha-hydroxy-5beta-cholestan-3-one + H+ + NADPH -> 5beta-cholestane-3alpha,7alpha-diol + NADP+  (cytosol)
   Genes: AKR1C2 or AKR1C1 or AKR1C3 or AKR1C4
   Evidence: PMID 1554355, 1591235, 3459552

196. MAR01681, EC 1.14.13.15
   5beta-cholestane-3alpha,7alpha-diol + H+ + NADPH + O2 -> 5beta-cholestane-3alpha,7alpha,26-triol + H2O + NADP+  (cytosol)
   Genes: CYP27A1
   Evidence: PMID 1708392, 2019602, 9660774

197. MAR02935, EC 1.1.1.1
   5beta-cholestane-3alpha,7alpha-diol + H+ + NADPH + O2 -> H2O + NADP+ + 5beta-cholestane-3alpha,7alpha,27-triol  (cytosol)
   Evidence: PMID 11454857

198. MAR02883, EC 1.5.3.11
   NAD+ + 5beta-cholestane-3alpha,7alpha,27-triol <-> 3alpha,7alpha-dihydroxy-5beta-cholestan-26-al + H+ + NADH  (cytosol)
   Evidence: PMID 9660774

199. 3alpha,7alpha-Dihydroxy-5beta-cholestan-26-al:NAD+ oxidoreductase, EC 1.2.1.3
   3alpha,7alpha-dihydroxy-5beta-cholestan-26-al + H2O + NAD+ <-> 3alpha,7alpha-dihydroxy-5beta-cholestanate + 2 H+ + NADH  (cytosol)
   Genes: ALDH3A2 or ALDH2 or ALDH1B1 or ALDH9A1 or ALDH7A1
   Evidence: PMID 11182138, 8155713, 9538213

200. 3alpha,7alpha-dihydroxy-5beta-cholestanate:CoA ligase (AMP-forming), EC 6.2.1.28, 6.2.1.7
   3alpha,7alpha-dihydroxy-5beta-cholestanate + ATP + CoA -> 25(R)DHCA-CoA + AMP + PPi  (cytosol)
   Genes: SLC27A5 or SLC27A2
   Evidence: PMID 10479480, 10749848, 11980911

201. Propionyl Coenzyme A C2-Trimethyltridecanoyltransferase, EC 2.3.1.154
   25(R)DHCA-CoA + CoA + O2 -> chenodeoxycholoyl-CoA + H2O + propanoyl-CoA  (cytosol)
   Evidence: PMID 10706581

202. chenodeoxycholoyl-CoA hydrolase, EC 3.1.2.2
   chenodeoxycholoyl-CoA + H2O -> chenodiol + CoA + H+  (cytosol)
   Genes: ACOT7 or ACOT2 or BAAT or ACOT4 or ACOT1 or ACOT6
   Evidence: PMID 11673457, 11454857, 10944470, 10817395

203. chenodeoxycholate:CoA ligase (AMP-forming), EC 6.2.1.7
   ATP + chenodiol + CoA -> AMP + chenodeoxycholoyl-CoA + PPi  (cytosol)
   Genes: SLC27A5 or SLC27A2
   Evidence: PMID 10749848, 10884298, 15026425, 438652, 6173037

204. 3alpha,7alpha-dihydroxy-5beta-cholanoyl-CoA:glycine N-choloyltransferase, EC 2.3.1.65
   chenodeoxycholoyl-CoA + glycine -> CoA + glycochenodeoxycholate  (cytosol)
   Genes: BAAT
   Evidence: PMID 12810727, 6884990

205. Glycochenodeoxycholic acid sulfotransferase, EC 2.8.2.14
   glycochenodeoxycholate + PAPS -> H+ + PAP + Glycochenodeoxycholic acid 3-sulfate  (cytosol)
   Genes: SULT2A1
   Evidence: PMID 16949895, 19131563, 25210150

206. MAR01729, EC 2.8.2.14
   chenodiol + PAPS -> H+ + PAP + sulfochenodeoxycholate  (cytosol)
   Genes: SULT2A1
   Evidence: PMID 19131563, 16949895

207. MAR01730, EC 3.1.6.2
   H2O + sulfochenodeoxycholate -> chenodiol + H+ + sulfate  (cytosol)
   Genes: STS
   Evidence: PMID 1606923, 10049998

208. Formation of 7-Ketolithocholate
   chenodiol + H+ + NADPH + O2 -> 2 H2O + NADP+ + 7-Ketolithocholate  (cytosol)
   Evidence: PMID 11344576, 6631218

209. Formation of Ursodeoxycholate
   H+ + NADPH + 7-Ketolithocholate -> NADP+ + ursodeoxycholate  (cytosol)
   Evidence: PMID 11344576, 6631218

210. Formation of Ursodeoxycholyl Coa
   ATP + CoA + ursodeoxycholate -> AMP + PPi + Ursodeoxycholyl Coenzyme A  (cytosol)
   Evidence: PMID 11344576, 6631218

211. Formation of Glycoursodeoxycholate
   glycine + Ursodeoxycholyl Coenzyme A -> CoA + glycoursodeoxycholate  (cytosol)
   Genes: BAAT
   Evidence: PMID 11344576, 6631218

212. Transport of Bile Acid, Glycoursodeoxycholate, Active Transport
   ATP [cytosol] + glycoursodeoxycholate [cytosol] + H2O [cytosol] -> ADP [cytosol] + glycoursodeoxycholate [extracellular] + H+ [cytosol] + Pi [cytosol]
   Genes: ABCB11 or ABCC3 or ABCC11
   Evidence: PMID 19498215

213. Glycoursodeoxycholic acid sulfotransferase, EC 2.8.2.14
   glycoursodeoxycholate + PAPS -> H+ + PAP + Glycoursodeoxycholic acid 3-sulfate  (cytosol)
   Genes: SULT2A1
   Evidence: PMID 16949895, 19131563, 25210150

214. Ursodeoxycholic acid sulfotransferase, EC 2.8.2.14
   PAPS + ursodeoxycholate -> H+ + PAP + Ursodeoxycholic acid 3-sulfate  (cytosol)
   Genes: SULT2A1
   Evidence: PMID 16949895, 19131563, 25210150

215. MAR10128
   ATP + CoA + ursodeoxycholate -> AMP + PPi + ursodeoxycholoyl-CoA  (cytosol)

216. MAR10129
   H2O + ursodeoxycholoyl-CoA -> CoA + H+ + ursodeoxycholate  (cytosol)

217. MAR10131
   glycine + ursodeoxycholoyl-CoA -> CoA + glycoursodeoxycholate  (cytosol)

218. 3-dehydro-chenodehydroxycholic acid formation, EC 1.14.13.97
   chenodiol + H+ + NADPH + O2 -> 2 H2O + NADP+ + 3-Dehydrochenodeoxychollyc acid; 7oxo-3alpha-hydroxy-5beta-cholan-24-oic acid  (cytosol)
   Genes: CYP3A4
   Evidence: PMID 15708356, 17263554

219. UDP-Glucuronosyltransferase (UGT) cytosolic (chenodeoxycholic acid), EC 2.4.1.17
   chenodiol + UDP-glucuronate -> UDP + Chenodeoxycholic acid-24glucuronide, CDCA-24G  (cytosol)
   Genes: UGT2A3 or UGT2A1 or UGT1A3
   Evidence: PMID 17058234, 23756265, 25210150

220. UDP-Glucuronosyltransferase (UGT) cytosolic (chenodeoxycholic acid), EC 2.4.1.17
   chenodiol + UDP-glucuronate -> UDP + Chenodeoxycholic acid-3glucuronide, CDCA-3G  (cytosol)
   Genes: UGT2A3 or UGT2B7 or UGT2A1
   Evidence: PMID 17058234, 23756265, 25210150, 16749861, 10529008

221. Chenodeoxycholic acid 6alpha-hydroxylase, EC 1.14.13.97
   chenodiol + H+ + NADPH + O2 -> H2O + NADP+ + Hyocholic acid; gamma-Muricholate  (cytosol)
   Genes: CYP3A4
   Evidence: PMID 10216279, 17263554

222. UDP-Glucuronosyltransferase (UGT) cytosolic (hyocholic acid), EC 2.4.1.17
   UDP-glucuronate + Hyocholic acid; gamma-Muricholate -> UDP + Hyocholic acid-24glucuronide, HCA-24G  (cytosol)
   Genes: UGT2A3 or UGT2B7 or UGT2A1
   Evidence: PMID 10529008, 8244999, 21995321, 23756265

223. UDP-Glucuronosyltransferase (UGT) cytosolic (hyocholic acid), EC 2.4.1.17
   UDP-glucuronate + Hyocholic acid; gamma-Muricholate -> UDP + Hyocholic acid-6glucuronide, HCA-6G  (cytosol)
   Genes: UGT2B4 or UGT2B7
   Evidence: PMID 10529008, 8244999, 23756265

224. MAR02889, EC 5.3.3.8
   3alpha,7alpha-dihydroxy-5beta-cholestan-26-al + H2O + NADP+ <-> 3alpha,7alpha-dihydroxy-5beta-cholestanate + 2 H+ + NADPH  (cytosol)
   Evidence: PMID 9660774

225. 3alpha,7alpha-Dihydroxy-5beta-cholestane:NAD+ oxidoreductase (B-specific), EC 1.1.1.50
   7alpha-hydroxy-5beta-cholestan-3-one + H+ + NADH -> 5beta-cholestane-3alpha,7alpha-diol + NAD+  (cytosol)
   Genes: AKR1C4
   Evidence: PMID 1554355, 1591235, 3459552

226. Propionyl Coenzyme A C2-Trimethyltridecanoyltransferase, EC 2.3.1.154
   CoA + O2 + 25(R)DHCA-CoA <-> H2O + propanoyl-CoA + chenodeoxycholoyl-CoA  (mitochondria)
   Genes: SCP2
   Evidence: PMID 10706581

227. Palmitoyl Coenzyme A Hydrolase, EC 3.1.2.2
   H2O + chenodeoxycholoyl-CoA <-> CoA + H+ + chenodiol  (mitochondria)
   Genes: ACOT7 or ACOT2
   Evidence: PMID 10817395, 10944470, 11454857, 11673457

228. MAR03799, EC 3.1.2.2
   H2O + propanoyl-CoA -> CoA + H+ + propanoate  (mitochondria)
   Genes: ACOT7 or ACOT2 or BAAT or ACOT4 or ACOT1 or ACOT6 or ACOT9
   Evidence: PMID 11013297, 11013297

229. MAR03217, EC 1.11.1.7
   NADP+ + 5beta-cholestane-3alpha,7alpha,12alpha,24s,25-pentol <-> H+ + NADPH + 3alpha,7alpha,12alpha,25-tetrahydroxy-5beta-cholestane-24-one  (cytosol)
   Evidence: PMID 10706592, 9931427

230. Aldehyde Dehydrogenase (NAD+), EC 1.2.1.3
   3alpha,7alpha,12alpha-trihydroxy-5beta-cholestanate + 2 H+ + NADH <-> H2O + NAD+ + 3alpha,7alpha,12alpha-trihydroxy-5beta-cholestan-27-al  (endoplasmic reticulum)
   Genes: ALDH3A2 or ALDH3A1
   Evidence: PMID 1591235

231. 3-dehydro-lithocholic acid formation, EC 1.14.13.97
   H+ + lithocholate + NADPH + O2 -> 2 H2O + NADP+ + 3-dehydro-Lithocholate  (cytosol)
   Genes: CYP3A4
   Evidence: PMID 15708356, 17263554

232. UDP-Glucuronosyltransferase (UGT) (cholic acid), EC 2.4.1.17
   cholate + UDP-glucuronate -> UDP + Cholic acid-24glucuronide, CA-24G  (endoplasmic reticulum)
   Genes: UGT2A1
   Evidence: PMID 10529008, 8244999, 21995321, 23756265

233. UDP-Glucuronosyltransferase (UGT) (chenodeoxycholic acid), EC 2.4.1.17
   chenodiol + UDP-glucuronate -> UDP + Chenodeoxycholic acid-24glucuronide, CDCA-24G  (endoplasmic reticulum)
   Genes: UGT2A3 or UGT2A1 or UGT1A3
   Evidence: PMID 17058234, 23756265, 25210150

234. UDP-Glucuronosyltransferase (UGT) ER (chenodeoxycholic acid), EC 2.4.1.17
   chenodiol + UDP-glucuronate -> UDP + Chenodeoxycholic acid-3glucuronide, CDCA-3G  (endoplasmic reticulum)
   Genes: UGT2A3 or UGT2B7 or UGT2A1
   Evidence: PMID 17058234, 23756265, 25210150, 16749861, 10529008

235. UDP-Glucuronosyltransferase (UGT) (hyocholic acid), EC 2.4.1.17
   UDP-glucuronate + Hyocholic acid; gamma-Muricholate -> UDP + Hyocholic acid-24glucuronide, HCA-24G  (endoplasmic reticulum)
   Genes: UGT2A3 or UGT2B7 or UGT2A1
   Evidence: PMID 10529008, 8244999, 21995321, 23756265

236. UDP-Glucuronosyltransferase (UGT) ER (hyocholic acid), EC 2.4.1.17
   UDP-glucuronate + Hyocholic acid; gamma-Muricholate -> UDP + Hyocholic acid-6glucuronide, HCA-6G  (endoplasmic reticulum)
   Genes: UGT2B4 or UGT2B7
   Evidence: PMID 10529008, 8244999, 23756265

237. UDP-Glucuronosyltransferase (UGT) (hyodeoxycholic acid), EC 2.4.1.17
   UDP-glucuronate + hyodeoxycholate -> H+ + UDP + Hyodeoxycholic acid-24glucuronide, HDCA-24G  (endoplasmic reticulum)
   Genes: UGT2A3 or UGT2A1 or UGT1A3
   Evidence: PMID 10529008, 8244999, 21995321, 23756265

238. UDP-Glucuronosyltransferase (UGT) ER (hyodeoxycholic acid), EC 2.4.1.17
   UDP-glucuronate + hyodeoxycholate -> H+ + UDP + Hyodeoxycholic acid-6glucuronide, HDCA-6G  (endoplasmic reticulum)
   Genes: UGT2A3 or UGT2B4 or UGT2B7 or UGT2A1
   Evidence: PMID 10529008, 8244999, 23756265

239. UDP-Glucuronosyltransferase (UGT) cytosolic (lithocholic acid), EC 2.4.1.17
   lithocholate + UDP-glucuronate -> UDP + Lithocholic acid-24glucuronide, CDCA-24G  (cytosol)
   Genes: UGT2A3 or UGT2B7 or UGT2A1 or UGT1A3
   Evidence: PMID 17058234, 23756265, 25210150

240. UDP-Glucuronosyltransferase (UGT) ER (lithocholic acid), EC 2.4.1.17
   lithocholate + UDP-glucuronate -> UDP + Lithocholic acid-24glucuronide, CDCA-24G  (endoplasmic reticulum)
   Genes: UGT2A3 or UGT2B7 or UGT2A1 or UGT1A3
   Evidence: PMID 17058234, 23756265, 25210150

241. UDP-Glucuronosyltransferase (UGT) cytosolic (lithocholic acid), EC 2.4.1.17
   lithocholate + UDP-glucuronate -> UDP + Lithocholic acid-3glucuronide, CDCA-3G  (cytosol)
   Genes: UGT2A3 or UGT2B7 or UGT2A1
   Evidence: PMID 17058234, 23756265, 25210150, 16749861, 10529008, 21995321

242. UDP-Glucuronosyltransferase (UGT) ER (lithocholic acid), EC 2.4.1.17
   lithocholate + UDP-glucuronate -> UDP + Lithocholic acid-3glucuronide, CDCA-3G  (endoplasmic reticulum)
   Genes: UGT2A3 or UGT2B7 or UGT2A1
   Evidence: PMID 17058234, 23756265, 25210150, 16749861, 10529008, 21995321

243. Lithocholic acid sulfotransferase, EC 2.8.2.14
   lithocholate + PAPS -> H+ + PAP + Lithocholic acid 3-sulfate  (cytosol)
   Genes: SULT2A1
   Evidence: PMID 16949895, 19131563, 25210150

244. Taurodeoxycholic acid sulfotransferase, EC 2.8.2.14
   PAPS + taurodeoxycholate -> H+ + PAP + Taurodeoxycholic acid 3-sulfate  (cytosol)
   Genes: SULT2A1
   Evidence: PMID 16949895, 19131563, 25210150

245. MAR10080
   ATP + CoA + alpha-muricholic acid -> AMP + PPi + alpha-muricholoyl-CoA  (cytosol)
   Evidence: PMID 17404808, 19498215

246. MAR10092
   H2O + alpha-muricholoyl-CoA -> CoA + H+ + alpha-muricholic acid  (cytosol)
   Evidence: PMID 12810727, 6884990

247. MAR10094, EC 6.2.1.7
   ATP + CoA + beta-muricholic acid -> AMP + PPi + beta-muricholoyl-CoA  (cytosol)
   Evidence: PMID 12810727, 6884990

248. MAR10095
   H2O + beta-muricholoyl-CoA -> CoA + H+ + beta-muricholic acid  (cytosol)
   Evidence: PMID 12810727, 6884990

249. MAR10097, EC 6.2.1.7
   ATP + CoA + omega-muricholic acid -> AMP + PPi + omega-muricholoyl-CoA  (cytosol)
   Evidence: PMID 12810727, 6884990

250. MAR10098
   H2O + omega-muricholoyl-CoA -> CoA + H+ + omega-muricholic acid  (cytosol)
   Evidence: PMID 12810727, 6884990

251. MAR10105, EC 6.2.1.7
   ATP + CoA + hyocholic acid -> AMP + PPi + hyocholoyl-CoA  (cytosol)
   Evidence: PMID 12810727, 6884990

252. MAR10106
   H2O + hyocholoyl-CoA -> CoA + H+ + hyocholic acid  (cytosol)
   Evidence: PMID 12810727, 6884990

253. MAR10108
   glycine + hyocholoyl-CoA -> CoA + H+ + glycohyocholic acid  (cytosol)
   Evidence: PMID 12810727, 6884990

254. MAR10111, EC 6.2.1.7
   ATP + CoA + dehydrocholic acid -> AMP + PPi + dehydrocholoyl-CoA  (cytosol)
   Evidence: PMID 12810727, 6884990

255. MAR10112
   H2O + dehydrocholoyl-CoA -> CoA + H+ + dehydrocholic acid  (cytosol)
   Evidence: PMID 12810727, 6884990

256. MAR10114
   glycine + dehydrocholoyl-CoA -> CoA + H+ + glycodehydrocholic acid  (cytosol)
   Evidence: PMID 12810727, 6884990